# Metabolic pathways - Rodentibacter abscessus (part 4 of 5)
KEGG pathway rabs01100
Organism: Rodentibacter abscessus (Prokaryotes > Bacteria > other Gammaproteobacteria > Rodentibacter)
Genes are placed on KEGG's reference pathway by orthology. The organism may not use every step.
Only part of this genome's gene assignments is listed here.

[Further reactions]
- CTP <=> CMP. CTP + H2O <=> CMP + Diphosphate (R00515, EC 3.6.1.9). Catalysed by nucleoside triphosphate diphosphatase: mazG.
- CMP <=> Cytosine. CMP + H2O <=> Cytosine + D-Ribose 5-phosphate (R00510, EC 3.2.2.10). Catalysed by pyrimidine/purine-5'-nucleotide nucleosidase: ppnN.
- CMP <=> Cytidine. CMP + H2O <=> Cytidine + Orthophosphate (R00511, EC 3.1.3.5). Catalysed by 5'/3'-nucleotidase: surE; 5'-nucleotidase / UDP-sugar diphosphatase: ushA.
- Cytidine <=> Uridine. Cytidine + H2O <=> Uridine + Ammonia (R01878, EC 3.5.4.5). Catalysed by cytidine deaminase: cdd (THUN1654_05590).
- CMP <=> Cytidine. ATP + Cytidine <=> ADP + CMP (R00513, EC 2.7.1.48). Catalysed by uridine kinase: udk (THUN1654_02860).
- CMP <=> Cytidine. UTP + Cytidine <=> UDP + CMP (R00516). Catalysed by uridine kinase: udk.
- CMP <=> Cytidine. GTP + Cytidine <=> GDP + CMP (R00517, EC 2.7.1.48). Catalysed by uridine kinase: udk.
- CMP <=> Cytidine. dATP + Cytidine <=> dADP + CMP (R01548). Catalysed by uridine kinase: udk.
- CMP <=> Cytidine. dGTP + Cytidine <=> dGDP + CMP (R02091). Catalysed by uridine kinase: udk.
- CMP <=> Cytidine. dCTP + Cytidine <=> dCDP + CMP (R02371). Catalysed by uridine kinase: udk.
- CMP <=> Cytidine. dUTP + Cytidine <=> dUDP + CMP (R02372). Catalysed by uridine kinase: udk.
- CDP <=> CMP. ATP + CMP <=> ADP + CDP (R00512, EC 2.7.4.25). Catalysed by CMP/dCMP kinase: cmk (THUN1654_03410).
- dCTP <=> dUTP. dCTP + H2O <=> dUTP + Ammonia (R02325, EC 3.5.4.13). Catalysed by dCTP deaminase: dcd (THUN1654_02850).
- dUDP <=> dUMP. ATP + dUMP <=> ADP + dUDP (R02098, EC 2.7.4.9). Catalysed by dTMP kinase: tmk.
- dUTP <=> UTP. UTP + Formate <=> dUTP + CO2 + H2O (R11635, EC 1.1.98.6). Catalysed by ribonucleoside-triphosphate reductase (formate): nrdD.
- CTP <=> dCTP. CTP + Formate <=> dCTP + CO2 + H2O (R11636, EC 1.1.98.6). Catalysed by ribonucleoside-triphosphate reductase (formate): nrdD.
- Glutaconyl-1-CoA <=> Crotonoyl-CoA. Glutaconyl-1-CoA <=> Crotonoyl-CoA + CO2 (R03028, EC 1.3.8.6, 7.2.4.5). Catalysed by carboxybiotin decarboxylase: THUN1654_16890.
- Chitobiose <=> N-Acetyl-D-glucosamine. Chitobiose + H2O <=> 2 N-Acetyl-D-glucosamine (R00022, EC 3.2.1.52). Catalysed by beta-N-acetylhexosaminidase: nagZ (THUN1654_02600).
- Uroporphyrinogen I <=> Coproporphyrinogen I. Uroporphyrinogen I <=> Coproporphyrinogen I + 4 CO2 (R04972, EC 4.1.1.37). Catalysed by uroporphyrinogen decarboxylase: hemE.
- Hydroxyproline <=> L-1-Pyrroline-3-hydroxy-5-carboxylate. Hydroxyproline + NAD+ <=> L-1-Pyrroline-3-hydroxy-5-carboxylate + NADH + H+ (R03291, EC 1.5.1.2). Catalysed by pyrroline-5-carboxylate reductase: proC.
- Hydroxyproline <=> L-1-Pyrroline-3-hydroxy-5-carboxylate. Hydroxyproline + NADP+ <=> L-1-Pyrroline-3-hydroxy-5-carboxylate + NADPH + H+ (R03293, EC 1.5.1.2). Catalysed by pyrroline-5-carboxylate reductase: proC.
- UMP <=> UTP. UTP + H2O <=> UMP + Diphosphate (R00662, EC 3.6.1.9). Catalysed by nucleoside triphosphate diphosphatase: mazG.
- UMP <=> Uridine. UMP + H2O <=> Uridine + Orthophosphate (R00963, EC 3.1.3.5). Catalysed by 5'/3'-nucleotidase: surE; 5'-nucleotidase / UDP-sugar diphosphatase: ushA.
- UMP <=> Uracil. UMP + Diphosphate <=> Uracil + 5-Phospho-alpha-D-ribose 1-diphosphate (R00966, EC 2.4.2.9). Catalysed by uracil phosphoribosyltransferase: upp (THUN1654_11920); pyrimidine operon attenuation protein / uracil phosphoribosyltransferase: pyrR (THUN1654_15500).
- UMP <=> Uridine. UTP + Uridine <=> UDP + UMP (R00967). Catalysed by uridine kinase: udk.
- UMP <=> Uridine. GTP + Uridine <=> GDP + UMP (R00968, EC 2.7.1.48). Catalysed by uridine kinase: udk.
- UMP <=> Uridine. ITP + Uridine <=> IDP + UMP (R00970). Catalysed by uridine kinase: udk.
- UMP <=> Uridine. dGTP + Uridine <=> dGDP + UMP (R01880). Catalysed by uridine kinase: udk.
- UMP <=> Uridine. dTTP + Uridine <=> dTDP + UMP (R02097). Catalysed by uridine kinase: udk.
- UMP <=> Uridine. dCTP + Uridine <=> dCDP + UMP (R02327). Catalysed by uridine kinase: udk.
- UMP <=> Uridine. dUTP + Uridine <=> dUDP + UMP (R02332). Catalysed by uridine kinase: udk.
- UMP <=> Uracil. UMP + H2O <=> Uracil + D-Ribose 5-phosphate (R12955, EC 3.2.2.10). Catalysed by pyrimidine/purine-5'-nucleotide nucleosidase: ppnN.
- Riboflavin <=> FMN. FMN + H2O <=> Riboflavin + Orthophosphate (R00548, EC 3.1.3.102). Catalysed by FMN hydrolase / 5-amino-6-(5-phospho-D-ribitylamino)uracil phosphatase: yigB.
- Thiamin diphosphate <=> Thiamin monophosphate. Thiamin diphosphate + H2O <=> Thiamin monophosphate + Orthophosphate (R00615, EC 3.6.1.-). Catalysed by ribosome biogenesis GTPase / thiamine phosphate phosphatase: rsgA.
- Thiamin diphosphate <=> Thiamin triphosphate. Thiamin diphosphate + ADP <=> Thiamin triphosphate + AMP (R11319, EC 2.7.4.3). Catalysed by adenylate kinase: adk.
- Inositol 1-phosphate <=> myo-Inositol. Inositol 1-phosphate + H2O <=> myo-Inositol + Orthophosphate (R01185, EC 3.1.3.25). Catalysed by myo-inositol-1(or 4)-monophosphatase: suhB.
- myo-Inositol <=> 2,4,6/3,5-Pentahydroxycyclohexanone. myo-Inositol + NAD+ <=> 2,4,6/3,5-Pentahydroxycyclohexanone + NADH + H+ (R01183, EC 1.1.1.18). Catalysed by myo-inositol 2-dehydrogenase / D-chiro-inositol 1-dehydrogenase: iolG (THUN1654_07220).
- 2,4,6/3,5-Pentahydroxycyclohexanone <=> 3D-3,5/4-Trihydroxycyclohexane-1,2-dione. 2,4,6/3,5-Pentahydroxycyclohexanone <=> 3D-3,5/4-Trihydroxycyclohexane-1,2-dione + H2O (R02782, EC 4.2.1.44). Catalysed by inosose dehydratase: iolE (THUN1654_07210).
- Links Ubiquinol and Ubiquinone. 2 Ubiquinol + Oxygen + 4 H+ <=> 2 Ubiquinone + 2 H2O + 4 H+ (R11325, EC 7.1.1.7). Catalysed by cytochrome bd ubiquinol oxidase subunit II: cydB (THUN1654_09890).
- meso-2,6-Diaminoheptanedioate <=> UDP-N-acetylmuramoyl-L-alanyl-gamma-D-glutamyl-meso-2,6-diaminopimelate. ATP + UDP-N-acetylmuramoyl-L-alanyl-D-glutamate + meso-2,6-Diaminoheptanedioate <=> ADP + Orthophosphate + UDP-N-acetylmuramoyl-L-alanyl-gamma-D-glutamyl-meso-2,6-diaminopimelate (R02788, EC 6.3.2.13). Catalysed by UDP-N-acetylmuramoyl-L-alanyl-D-glutamate--2,6-diaminopimelate ligase: murE (THUN1654_09340).
- UDP-N-acetylmuramoyl-L-alanyl-gamma-D-glutamyl-meso-2,6-diaminopimelate <=> UDP-N-acetylmuramoyl-L-alanyl-D-glutamyl-6-carboxy-L-lysyl-D-alanyl-D-alanine. ATP + UDP-N-acetylmuramoyl-L-alanyl-gamma-D-glutamyl-meso-2,6-diaminopimelate + D-Alanyl-D-alanine <=> ADP + Orthophosphate + UDP-N-acetylmuramoyl-L-alanyl-D-glutamyl-6-carboxy-L-lysyl-D-alanyl-D-alanine (R04617, EC 6.3.2.10). Catalysed by UDP-N-acetylmuramoyl-tripeptide--D-alanyl-D-alanine ligase: murF (THUN1654_09330).
- UDP-N-acetylmuramoyl-L-alanyl-D-glutamyl-6-carboxy-L-lysyl-D-alanyl-D-alanine <=> Undecaprenyl-diphospho-N-acetylmuramoyl-L-alanyl-D-glutamyl-meso-2,6-diaminopimeloyl-D-alanyl-D-alanine. UDP-N-acetylmuramoyl-L-alanyl-D-glutamyl-6-carboxy-L-lysyl-D-alanyl-D-alanine + di-trans,poly-cis-Undecaprenyl phosphate <=> UMP + Undecaprenyl-diphospho-N-acetylmuramoyl-L-alanyl-D-glutamyl-meso-2,6-diaminopimeloyl-D-alanyl-D-alanine (R05630, EC 2.7.8.13). Catalysed by phospho-N-acetylmuramoyl-pentapeptide-transferase: mraY (THUN1654_09320).
- Undecaprenyl-diphospho-N-acetylmuramoyl-L-alanyl-D-glutamyl-meso-2,6-diaminopimeloyl-D-alanyl-D-alanine <=> Undecaprenyl-diphospho-N-acetylmuramoyl-(N-acetylglucosamine)-L-alanyl-D-glutamyl-meso-2,6-diaminopimeloyl-D-alanyl-D-alanine. Undecaprenyl-diphospho-N-acetylmuramoyl-L-alanyl-D-glutamyl-meso-2,6-diaminopimeloyl-D-alanyl-D-alanine + UDP-N-acetyl-alpha-D-glucosamine <=> Undecaprenyl-diphospho-N-acetylmuramoyl-(N-acetylglucosamine)-L-alanyl-D-glutamyl-meso-2,6-diaminopimeloyl-D-alanyl-D-alanine + UDP (R05032, EC 2.4.1.227). Catalysed by UDP-N-acetylglucosamine--N-acetylmuramyl-(pentapeptide) pyrophosphoryl-undecaprenol N-acetylglucosamine transferase: murG (THUN1654_09290).
- UDP-glucose <=> D-Glucose 1-phosphate. UDP-glucose + H2O <=> UMP + D-Glucose 1-phosphate (R00287, EC 3.6.1.9). Catalysed by nucleoside triphosphate diphosphatase: mazG.
- 3-Dehydro-L-gulonate <=> (4R,5S)-4,5,6-Trihydroxy-2,3-dioxohexanoate. 3-Dehydro-L-gulonate + NAD+ <=> (4R,5S)-4,5,6-Trihydroxy-2,3-dioxohexanoate + NADH + H+ (R02637, EC 1.1.1.130). Catalysed by 3-dehydro-L-gulonate 2-dehydrogenase: yiaK (THUN1654_08860).
- 3-Dehydro-L-gulonate <=> (4R,5S)-4,5,6-Trihydroxy-2,3-dioxohexanoate. 3-Dehydro-L-gulonate + NADP+ <=> (4R,5S)-4,5,6-Trihydroxy-2,3-dioxohexanoate + NADPH + H+ (R02639, EC 1.1.1.130). Catalysed by 3-dehydro-L-gulonate 2-dehydrogenase: yiaK.
- L-Arabinose <=> L-Ribulose (R01761, EC 5.3.1.4). Catalysed by L-arabinose isomerase: araA (THUN1654_04730).
- 3-Hydroxyanthranilate <=> Cinnavalininate. 2 3-Hydroxyanthranilate + 4 Oxygen <=> Cinnavalininate + 2 Superoxide + 2 Hydrogen peroxide + 2 H+ (R02670, EC 1.11.1.6). Catalysed by catalase: THUN1654_07110.
- Nicotinate D-ribonucleotide <=> Deamino-NAD+. Deamino-NAD+ + H2O <=> AMP + Nicotinate D-ribonucleotide (R03004, EC 3.6.1.22, 3.6.1.9). Catalysed by NAD+ diphosphatase: nudC (THUN1654_10040); nucleoside triphosphate diphosphatase: mazG.
- Nicotinate D-ribonucleotide <=> Nicotinate D-ribonucleoside. Nicotinate D-ribonucleotide + H2O <=> Nicotinate D-ribonucleoside + Orthophosphate (R03346, EC 3.1.3.5). Catalysed by 5'/3'-nucleotidase: surE; 5'-nucleotidase / UDP-sugar diphosphatase: ushA.
- Nicotinate D-ribonucleoside <=> Nicotinate. Nicotinate D-ribonucleoside + Orthophosphate <=> Nicotinate + alpha-D-Ribose 1-phosphate + H+ (R02295, EC 2.4.2.1). Catalysed by purine-nucleoside phosphorylase: deoD.
- NAD+ <=> NADP+. NADPH + NAD+ + H+ <=> NADP+ + NADH + H+ (R13176, EC 7.1.1.1). Catalysed by proton-translocating NAD(P)+ transhydrogenase subunit beta: pntB (THUN1654_03610).
- dGDP <=> dGTP. dGTP + Pyruvate <=> dGDP + Phosphoenolpyruvate (R01858, EC 2.7.1.40). Catalysed by pyruvate kinase: pyk.
- dGDP <=> dGMP. ATP + dGMP <=> ADP + dGDP (R02090, EC 2.7.4.8). Catalysed by guanylate kinase: gmk.
- dCDP <=> dCMP. ATP + dCMP <=> ADP + dCDP (R01665, EC 2.7.4.25). Catalysed by CMP/dCMP kinase: cmk.
- L-Alanine <=> D-Alanine (R00401, EC 5.1.1.1). Catalysed by alanine racemase: alr (THUN1654_08100).
- Formate <=> CO2. Formate + NAD+ <=> H+ + CO2 + NADH (R00519, EC 1.17.1.9). Catalysed by formate dehydrogenase major subunit: fdnG (THUN1654_02760); formate dehydrogenase iron-sulfur subunit: fdxH (THUN1654_02750).
- Indole <=> L-Tryptophan. L-Serine + Indole <=> L-Tryptophan + H2O (R00674, EC 4.2.1.20). Catalysed by tryptophan synthase alpha chain: trpA.
- Pyridoxal phosphate <=> Pyridoxamine phosphate. Pyridoxamine phosphate + H2O + Oxygen <=> Pyridoxal phosphate + Ammonia + Hydrogen peroxide (R00277, EC 1.4.3.5). Catalysed by pyridoxamine 5'-phosphate oxidase: pdxH.
- Pyridoxamine phosphate <=> Pyridoxamine. ATP + Pyridoxamine <=> ADP + Pyridoxamine phosphate (R02493, EC 2.7.1.35). Catalysed by pyridoxine kinase: pdxY.
- O-Phospho-L-serine <=> L-Cysteine. O-Phospho-L-serine + Hydrogen sulfide <=> L-Cysteine + Orthophosphate (R07274, EC 2.5.1.47). Catalysed by cysteine synthase: cysK.
- dTTP <=> dTMP. dTTP + H2O <=> dTMP + Diphosphate (R11323, EC 3.6.1.9). Catalysed by nucleoside triphosphate diphosphatase: mazG.
- dTMP <=> Thymine. dTMP + H2O <=> Thymine + 2-Deoxy-D-ribose 1-phosphate (R12956, EC 3.2.2.10). Catalysed by pyrimidine/purine-5'-nucleotide nucleosidase: ppnN.
- Thymidine <=> dTMP. dTMP + H2O <=> Thymidine + Orthophosphate (R01569, EC 3.1.3.5, 3.1.3.89). Catalysed by 5'/3'-nucleotidase: surE; 5'-deoxynucleotidase: yfbR; 5'-nucleotidase / UDP-sugar diphosphatase: ushA.
- 7,8-Diaminononanoate <=> 8-Amino-7-(carboxyamino)nonanoate. 7,8-Diaminononanoate + CO2 <=> 8-Amino-7-(carboxyamino)nonanoate (R12933, EC 6.3.3.3). Catalysed by dethiobiotin synthetase: bioD_1, bioD_2.
- Biotin <=> Biotinyl-5'-AMP. ATP + Biotin <=> Diphosphate + Biotinyl-5'-AMP (R01074, EC 6.3.4.15). Catalysed by BirA family transcriptional regulator, biotin operon repressor / biotin---[acetyl-CoA-carboxylase] ligase: birA (THUN1654_09170).
- Biotinyl-5'-AMP <=> Holo-[carboxylase]. Biotinyl-5'-AMP + Apo-[carboxylase] <=> AMP + Holo-[carboxylase] (R05145, EC 6.3.4.15). Catalysed by BirA family transcriptional regulator, biotin operon repressor / biotin---[acetyl-CoA-carboxylase] ligase: birA.
- Urea <=> HCO3-. Urea + 2 H2O <=> HCO3- + 2 Ammonia (R13420, EC 3.5.1.5). Catalysed by urease subunit alpha: ureC (THUN1654_05670); urease subunit beta: ureB (THUN1654_05680); urease subunit gamma: ureA (THUN1654_05690).
- Maltose <=> D-Glucose. Amylose + n D-Glucose <=> n Maltose (R05196, EC 2.4.1.25). Catalysed by 4-alpha-glucanotransferase: malQ.
- Tetrahydrobiopterin <=> 7,8-Dihydrobiopterin. Tetrahydrobiopterin + NADP+ <=> 7,8-Dihydrobiopterin + NADPH + H+ (R11765, EC 1.5.1.3). Catalysed by dihydrofolate reductase: folA.
- N-Acetylneuraminate <=> N-Acetyl-D-mannosamine. N-Acetylneuraminate <=> N-Acetyl-D-mannosamine + Pyruvate (R01811, EC 4.1.3.3). Catalysed by N-acetylneuraminate lyase: nanA (THUN1654_12020).
- Trimethylamine <=> Trimethylamine N-oxide. Trimethylamine + 2 Ferricytochrome c + H2O <=> Trimethylamine N-oxide + 2 Ferrocytochrome c + 2 H+ (R02560, EC 1.7.2.3). Catalysed by trimethylamine-N-oxide reductase (cytochrome c): torA (THUN1654_00540).
- 5-Oxoproline <=> L-Glutamate. ATP + 5-Oxoproline + 2 H2O <=> ADP + Orthophosphate + L-Glutamate (R00251, EC 3.5.2.9). Catalysed by 5-oxoprolinase (ATP-hydrolysing) subunit A: pxpA (THUN1654_05390); 5-oxoprolinase (ATP-hydrolysing) subunit B: pxpB (THUN1654_05370).
- D-Tagatose 6-phosphate <=> D-Tagatose 1,6-bisphosphate. D-Tagatose 6-phosphate + ATP <=> D-Tagatose 1,6-bisphosphate + ADP (R03236, EC 2.7.1.11). Catalysed by 6-phosphofructokinase 1: pfkA.
- D-Tagatose 6-phosphate <=> D-Tagatose 1,6-bisphosphate. CTP + D-Tagatose 6-phosphate <=> CDP + D-Tagatose 1,6-bisphosphate (R03237, EC 2.7.1.11). Catalysed by 6-phosphofructokinase 1: pfkA.
- D-Tagatose 6-phosphate <=> D-Tagatose 1,6-bisphosphate. UTP + D-Tagatose 6-phosphate <=> UDP + D-Tagatose 1,6-bisphosphate (R03238, EC 2.7.1.11). Catalysed by 6-phosphofructokinase 1: pfkA.
- D-Tagatose 6-phosphate <=> D-Tagatose 1,6-bisphosphate. ITP + D-Tagatose 6-phosphate <=> IDP + D-Tagatose 1,6-bisphosphate (R03239, EC 2.7.1.11). Catalysed by 6-phosphofructokinase 1: pfkA.
- myo-Inositol 4-phosphate <=> myo-Inositol. myo-Inositol 4-phosphate + H2O <=> myo-Inositol + Orthophosphate (R01186, EC 3.1.3.25). Catalysed by myo-inositol-1(or 4)-monophosphatase: suhB.
- 3,4-Dihydroxymandelaldehyde <=> 3,4-Dihydroxyphenylethyleneglycol. 3,4-Dihydroxyphenylethyleneglycol + NAD+ <=> 3,4-Dihydroxymandelaldehyde + NADH + H+ (R04880, EC 1.1.1.1). Catalysed by acetaldehyde dehydrogenase / alcohol dehydrogenase: adhE.
- L-Glutamate 5-semialdehyde <=> L-Glutamate. L-Glutamate 5-semialdehyde + NAD+ + H2O <=> L-Glutamate + NADH + H+ (R00245, EC 1.2.1.88). Catalysed by RHH-type transcriptional regulator, proline utilization regulon repressor / proline dehydrogenase / delta 1-pyrroline-5-carboxylate dehydrogenase: putA.
- 3'-Phosphoadenylyl sulfate <=> Adenylyl sulfate. 3'-Phosphoadenylyl sulfate + H2O <=> Adenylyl sulfate + Orthophosphate (R00508, EC 3.1.3.7). Catalysed by 3'(2'), 5'-bisphosphate nucleotidase: cysQ (THUN1654_13870).
- D-Galactose <=> D-Tagatose (R13545, EC 5.3.1.4). Catalysed by L-arabinose isomerase: araA.
- Lactose <=> alpha-D-Glucose + D-Galactose. Lactose + H2O <=> alpha-D-Glucose + D-Galactose (R01678, EC 3.2.1.23). Catalysed by beta-galactosidase: THUN1654_14100.
- sn-Glycerol 3-phosphate <=> Glycerone phosphate. sn-Glycerol 3-phosphate + NAD+ <=> Glycerone phosphate + NADH + H+ (R00842, EC 1.1.1.94). Catalysed by glycerol-3-phosphate dehydrogenase (NAD(P)+): gpsA (THUN1654_14850).
- sn-Glycerol 3-phosphate <=> Glycerone phosphate. sn-Glycerol 3-phosphate + NADP+ <=> Glycerone phosphate + NADPH + H+ (R00844, EC 1.1.1.94). Catalysed by glycerol-3-phosphate dehydrogenase (NAD(P)+): gpsA.
- sn-Glycerol 3-phosphate <=> Glycerol. ATP + Glycerol <=> ADP + sn-Glycerol 3-phosphate (R00847, EC 2.7.1.30). Catalysed by glycerol kinase: glpK (THUN1654_14240).
- sn-Glycerol 3-phosphate <=> Glycerone phosphate. sn-Glycerol 3-phosphate + FAD <=> Glycerone phosphate + FADH2 (R00848, EC 1.1.5.3). Catalysed by glycerol-3-phosphate dehydrogenase: glpA (THUN1654_14200); glycerol-3-phosphate dehydrogenase subunit B: glpB (THUN1654_14190).
- sn-Glycerol 3-phosphate <=> 1-Acyl-sn-glycerol 3-phosphate. Acyl phosphate + sn-Glycerol 3-phosphate <=> 1-Acyl-sn-glycerol 3-phosphate + Orthophosphate (R12241, EC 2.3.1.275). Catalysed by acyl phosphate:glycerol-3-phosphate acyltransferase: plsY (THUN1654_11790).
- 1,2-Diacyl-sn-glycerol <=> Phosphatidate. ATP + 1,2-Diacyl-sn-glycerol <=> ADP + Phosphatidate (R02240, EC 2.7.1.107). Catalysed by diacylglycerol kinase (ATP): THUN1654_19580.
- N-Acetyl-D-glucosamine 6-phosphate <=> D-Glucosamine 6-phosphate. N-Acetyl-D-glucosamine 6-phosphate + H2O <=> D-Glucosamine 6-phosphate + Acetate (R02059, EC 3.5.1.25). Catalysed by N-acetylglucosamine-6-phosphate deacetylase: nagA (THUN1654_12000).
- N-Acetyl-D-glucosamine 6-phosphate <=> N-Acetylmuramic acid 6-phosphate. (R)-Lactate + N-Acetyl-D-glucosamine 6-phosphate <=> N-Acetylmuramic acid 6-phosphate + H2O (R08555, EC 4.2.1.126). Catalysed by N-acetylmuramic acid 6-phosphate etherase: murQ (THUN1654_20080).
- CDP-diacylglycerol <=> Phosphatidylglycerophosphate. CDP-diacylglycerol + sn-Glycerol 3-phosphate <=> CMP + Phosphatidylglycerophosphate (R01801, EC 2.7.8.5). Catalysed by CDP-diacylglycerol---glycerol-3-phosphate 3-phosphatidyltransferase: pgsA (THUN1654_04620).
- Phosphatidylglycerophosphate <=> Phosphatidylglycerol. Phosphatidylglycerophosphate + H2O <=> Phosphatidylglycerol + Orthophosphate (R02029, EC 3.1.3.27). Catalysed by phosphatidylglycerophosphatase A: THUN1654_06200.
- Cardiolipin <=> Phosphatidylglycerol. 2 Phosphatidylglycerol <=> Cardiolipin + Glycerol (R07390, EC 2.7.8.-). Catalysed by cardiolipin synthase A/B: cls (THUN1654_05010).
- D-Glucose 6-phosphate <=> D-Fructose 6-phosphate (R00771, EC 5.3.1.9). Catalysed by glucose-6-phosphate isomerase: pgi.
- Lactosylceramide <=> Glucosylceramide. Lactosylceramide + H2O <=> Glucosylceramide + D-Galactose (R03355, EC 3.2.1.23). Catalysed by beta-galactosidase: THUN1654_14100.
- Glutathione <=> Cys-Gly. Glutathione + H2O <=> Cys-Gly + L-Glutamate (R00494, EC 3.4.19.13). Catalysed by gamma-glutamyltranspeptidase / glutathione hydrolase: ggt (THUN1654_02280).
- Cys-Gly <=> Glycine + L-Cysteine. Cys-Gly + H2O <=> L-Cysteine + Glycine (R00899, EC 3.4.11.2, 3.4.11.23). Catalysed by aminopeptidase N: pepN (THUN1654_05740); PepB aminopeptidase: pepB (THUN1654_10530).
- Glutathione <=> (5-L-Glutamyl)-L-amino acid. Glutathione + L-Amino acid <=> Cys-Gly + (5-L-Glutamyl)-L-amino acid (R01262, EC 2.3.2.2). Catalysed by gamma-glutamyltranspeptidase / glutathione hydrolase: ggt.
- Glutathione <=> R-S-Glutathione. RX + Glutathione <=> Halide + R-S-Glutathione (R03522, EC 2.5.1.18). Catalysed by glutathione S-transferase: THUN1654_13810.
- R-S-Glutathione <=> R-S-Cysteinylglycine. R-S-Glutathione + H2O <=> R-S-Cysteinylglycine + L-Glutamate (R03916, EC 2.3.2.2). Catalysed by gamma-glutamyltranspeptidase / glutathione hydrolase: ggt.
- R-S-Cysteinylglycine <=> S-Substituted L-cysteine. R-S-Cysteinylglycine + H2O <=> S-Substituted L-cysteine + Glycine (R04951, EC 3.4.11.2, 3.4.11.23). Catalysed by aminopeptidase N: pepN; PepB aminopeptidase: pepB.
- Glutathione disulfide <=> Glutathione. 2 Glutathione + NADP+ <=> Glutathione disulfide + NADPH + H+ (R00115, EC 1.8.1.7). Catalysed by glutathione reductase (NADPH): gorA (THUN1654_13090).
- L-Fucose <=> L-Fuculose (R03163, EC 5.3.1.25, 5.3.1.3). Catalysed by L-fucose/D-arabinose isomerase: fucI (THUN1654_00480).
- L-Fuculose <=> L-Fuculose 1-phosphate. ATP + L-Fuculose <=> ADP + L-Fuculose 1-phosphate (R03241, EC 2.7.1.51). Catalysed by L-fuculokinase: fucK (THUN1654_00490).
- L-Fuculose 1-phosphate <=> Glycerone phosphate. L-Fuculose 1-phosphate <=> Glycerone phosphate + (S)-Lactaldehyde (R02262, EC 4.1.2.17). Catalysed by L-fuculose-phosphate aldolase: fucA.
- L-Asparagine <=> L-Aspartate. ATP + L-Aspartate + Ammonia <=> AMP + Diphosphate + L-Asparagine (R00483, EC 6.3.1.1). Catalysed by aspartate--ammonia ligase: asnA (THUN1654_13690).
- L-Asparagine <=> L-Aspartate. L-Asparagine + H2O <=> L-Aspartate + Ammonia (R00485, EC 3.5.1.1). Catalysed by L-asparaginase: ansB (THUN1654_14880).
- ITP <=> IMP. ITP + H2O <=> IMP + Diphosphate (R00720, EC 3.6.1.66). Catalysed by XTP/dITP diphosphohydrolase: rdgB; nucleoside triphosphate diphosphatase: mazG.
- ITP <=> IDP. ATP + IDP <=> ADP + ITP (R00722, EC 2.7.4.6). Catalysed by nucleoside-diphosphate kinase: ndk.
- Ethanol <=> Acetaldehyde. Ethanol + NAD+ <=> Acetaldehyde + NADH + H+ (R00754, EC 1.1.1.1). Catalysed by acetaldehyde dehydrogenase / alcohol dehydrogenase: adhE.
- D-Ribose <=> D-Ribose 5-phosphate. ATP + D-Ribose <=> ADP + D-Ribose 5-phosphate (R01051, EC 2.7.1.15). Catalysed by ribokinase: rbsK_1 (THUN1654_15230).
- ADP-ribose <=> D-Ribose 5-phosphate. ADP-ribose + H2O <=> AMP + D-Ribose 5-phosphate (R01054, EC 3.6.1.13, 3.6.1.-). Catalysed by ADP-ribose diphosphatase: nudF (THUN1654_03010); ADP compounds hydrolase: nudE (THUN1654_14040).
- Butanal <=> Butanoyl-CoA. Butanal + CoA + NAD+ <=> Butanoyl-CoA + NADH + H+ (R01172, EC 1.2.1.10). Catalysed by acetaldehyde dehydrogenase / alcohol dehydrogenase: adhE.
- D-Xylose <=> D-Xylulose (R01432, EC 5.3.1.5). Catalysed by xylose isomerase: xylA.
- Deoxycytidine <=> dCMP. dCMP + H2O <=> Deoxycytidine + Orthophosphate (R01664, EC 3.1.3.5, 3.1.3.89). Catalysed by 5'/3'-nucleotidase: surE; 5'-deoxynucleotidase: yfbR; 5'-nucleotidase / UDP-sugar diphosphatase: ushA.
- Butanoic acid <=> Butanoyl-CoA. Butanoyl-CoA + Acetate <=> Butanoic acid + Acetyl-CoA (R01179, EC 2.8.3.8). Catalysed by acetate CoA/acetoacetate CoA-transferase alpha subunit: atoD.
- Pyridoxal <=> Pyridoxamine. Pyridoxamine + H2O + Oxygen <=> Pyridoxal + Ammonia + Hydrogen peroxide (R01710, EC 1.4.3.5). Catalysed by pyridoxamine 5'-phosphate oxidase: pdxH.
- Pyridoxal <=> Pyridoxine. Pyridoxine + Oxygen <=> Pyridoxal + Hydrogen peroxide (R01711, EC 1.4.3.5). Catalysed by pyridoxamine 5'-phosphate oxidase: pdxH.
- (R)-S-Lactoylglutathione <=> (R)-Lactate. (R)-S-Lactoylglutathione + H2O <=> Glutathione + (R)-Lactate (R01736, EC 3.1.2.6). Catalysed by hydroxyacylglutathione hydrolase: THUN1654_08410.
- Nicotinamide-beta-riboside <=> Nicotinamide. Nicotinamide-beta-riboside + Orthophosphate <=> Nicotinamide + alpha-D-Ribose 1-phosphate (R02294, EC 2.4.2.1). Catalysed by purine-nucleoside phosphorylase: deoD.
- Nicotinamide-beta-riboside <=> Nicotinamide D-ribonucleotide. Nicotinamide D-ribonucleotide + H2O <=> Nicotinamide-beta-riboside + Orthophosphate (R02323, EC 3.1.3.5). Catalysed by 5'/3'-nucleotidase: surE; 5'-nucleotidase / UDP-sugar diphosphatase: ushA.
- Nicotinamide D-ribonucleotide <=> NAD+. NAD+ + H2O <=> AMP + Nicotinamide D-ribonucleotide (R00103, EC 3.6.1.22, 3.6.1.9). Catalysed by NAD+ diphosphatase: nudC; nucleoside triphosphate diphosphatase: mazG.
- Nicotinamide D-ribonucleotide <=> NAD+. ATP + Nicotinamide D-ribonucleotide <=> Diphosphate + NAD+ (R00137, EC 2.7.7.1). Catalysed by HTH-type transcriptional regulator, transcriptional repressor of NAD biosynthesis genes: nadR.
- Nicotinamide-beta-riboside <=> Nicotinamide D-ribonucleotide. ATP + Nicotinamide-beta-riboside <=> ADP + Nicotinamide D-ribonucleotide (R02324, EC 2.7.1.22). Catalysed by HTH-type transcriptional regulator, transcriptional repressor of NAD biosynthesis genes: nadR.
- Deoxycytidine <=> Deoxyuridine. Deoxycytidine + H2O <=> Deoxyuridine + Ammonia (R02485, EC 3.5.4.5). Catalysed by cytidine deaminase: cdd.
- Deoxyuridine <=> dUMP. dUMP + H2O <=> Deoxyuridine + Orthophosphate (R02102, EC 3.1.3.5, 3.1.3.89). Catalysed by 5'/3'-nucleotidase: surE; 5'-deoxynucleotidase: yfbR; 5'-nucleotidase / UDP-sugar diphosphatase: ushA.
- Deoxyuridine <=> Uracil. Deoxyuridine + Orthophosphate <=> Uracil + 2-Deoxy-D-ribose 1-phosphate (R02484, EC 2.4.2.3, 2.4.2.1). Catalysed by uridine phosphorylase: udp; purine-nucleoside phosphorylase: deoD.
- (R)-S-Lactoylglutathione <=> Methylglyoxal. (R)-S-Lactoylglutathione <=> Glutathione + Methylglyoxal (R02530, EC 4.4.1.5). Catalysed by lactoylglutathione lyase: gloA (THUN1654_01100).
- Mannitol <=> D-Mannitol 1-phosphate. Protein N(pi)-phospho-L-histidine + Mannitol <=> Protein histidine + D-Mannitol 1-phosphate (R02704, EC 2.7.1.197). Catalysed by mannitol PTS system EIICBA or EIICB component: THUN1654_12190.
- beta-D-Fructose 6-phosphate <=> alpha-D-Glucose 6-phosphate. alpha-D-Glucose 6-phosphate <=> beta-D-Fructose 6-phosphate (R02740, EC 5.3.1.9). Catalysed by glucose-6-phosphate isomerase: pgi.
- 2-Deoxy-D-ribose 5-phosphate <=> D-Glyceraldehyde 3-phosphate. 2-Deoxy-D-ribose 5-phosphate <=> D-Glyceraldehyde 3-phosphate + Acetaldehyde (R01066, EC 4.1.2.4). Catalysed by deoxyribose-phosphate aldolase: deoC_1 (THUN1654_16220), deoC_2 (THUN1654_19070).
- 2-Deoxy-D-ribose 5-phosphate <=> Deoxyribose. 2-Deoxy-D-ribose 5-phosphate + ADP <=> Deoxyribose + ATP (R02750, EC 2.7.1.15, 2.7.1.229). Catalysed by ribokinase: rbsK_1; deoxyribokinase: rbsK_2 (THUN1654_19060).
- (3R)-3-Hydroxyacyl-[acyl-carrier protein] <=> trans-2,3-Dehydroacyl-[acyl-carrier protein]. (3R)-3-Hydroxyacyl-[acyl-carrier protein] <=> trans-2,3-Dehydroacyl-[acyl-carrier protein] + H2O (R10208, EC 4.2.1.59). Catalysed by 3-hydroxyacyl-[acyl-carrier protein] dehydratase / trans-2-decenoyl-[acyl-carrier protein] isomerase: fabA; 3-hydroxyacyl-[acyl-carrier-protein] dehydratase: fabZ.
- UDP-N-acetylmuramoyl-L-alanine <=> UDP-N-acetylmuramoyl-L-alanyl-D-glutamate. ATP + UDP-N-acetylmuramoyl-L-alanine + D-Glutamate <=> ADP + Orthophosphate + UDP-N-acetylmuramoyl-L-alanyl-D-glutamate (R02783, EC 6.3.2.9). Catalysed by UDP-N-acetylmuramoylalanine--D-glutamate ligase: murD (THUN1654_09310).
- UDP-N-acetylmuramoyl-L-alanyl-gamma-D-glutamyl-L-lysine <=> UDPMurNAc(oyl-L-Ala-D-gamma-Glu-L-Lys-D-Ala-D-Ala). ATP + UDP-N-acetylmuramoyl-L-alanyl-gamma-D-glutamyl-L-lysine + D-Alanyl-D-alanine <=> ADP + Orthophosphate + UDPMurNAc(oyl-L-Ala-D-gamma-Glu-L-Lys-D-Ala-D-Ala) (R04573, EC 6.3.2.10). Catalysed by UDP-N-acetylmuramoyl-tripeptide--D-alanyl-D-alanine ligase: murF.
- UDPMurNAc(oyl-L-Ala-D-gamma-Glu-L-Lys-D-Ala-D-Ala) <=> MurAc(oyl-L-Ala-D-gamma-Glu-L-Lys-D-Ala-D-Ala)-diphospho-undecaprenol. UDPMurNAc(oyl-L-Ala-D-gamma-Glu-L-Lys-D-Ala-D-Ala) + di-trans,poly-cis-Undecaprenyl phosphate <=> UMP + MurAc(oyl-L-Ala-D-gamma-Glu-L-Lys-D-Ala-D-Ala)-diphospho-undecaprenol (R05629, EC 2.7.8.13). Catalysed by phospho-N-acetylmuramoyl-pentapeptide-transferase: mraY.
- MurAc(oyl-L-Ala-D-gamma-Glu-L-Lys-D-Ala-D-Ala)-diphospho-undecaprenol <=> Undecaprenyl-diphospho-N-acetylmuramoyl-(N-acetylglucosamine)-L-alanyl-gamma-D-glutamyl-L-lysyl-D-alanyl-D-alanine. MurAc(oyl-L-Ala-D-gamma-Glu-L-Lys-D-Ala-D-Ala)-diphospho-undecaprenol + UDP-N-acetyl-alpha-D-glucosamine <=> Undecaprenyl-diphospho-N-acetylmuramoyl-(N-acetylglucosamine)-L-alanyl-gamma-D-glutamyl-L-lysyl-D-alanyl-D-alanine + UDP (R05662, EC 2.4.1.227). Catalysed by UDP-N-acetylglucosamine--N-acetylmuramyl-(pentapeptide) pyrophosphoryl-undecaprenol N-acetylglucosamine transferase: murG.
- XTP <=> Xanthosine 5'-phosphate. XTP + H2O <=> Xanthosine 5'-phosphate + Diphosphate (R02720, EC 3.6.1.66). Catalysed by XTP/dITP diphosphohydrolase: rdgB.
- Pantetheine <=> Pantetheine 4'-phosphate. ATP + Pantetheine <=> ADP + Pantetheine 4'-phosphate (R02971, EC 2.7.1.33). Catalysed by type I pantothenate kinase: coaA.
- UDP-N-acetylmuramoyl-L-alanine <=> UDP-N-acetylmuramate. ATP + UDP-N-acetylmuramate + L-Alanine <=> ADP + Orthophosphate + UDP-N-acetylmuramoyl-L-alanine (R03193, EC 6.3.2.8). Catalysed by UDP-N-acetylmuramate--alanine ligase: murC (THUN1654_09280).
- 2',3'-Cyclic AMP <=> 3'-AMP. 2',3'-Cyclic AMP + H2O <=> 3'-AMP (R03537, EC 3.1.4.16). Catalysed by 2',3'-cyclic-nucleotide 2'-phosphodiesterase / 3'-nucleotidase: cpdB (THUN1654_15120).
- 3'-AMP <=> Adenosine. 3'-AMP + H2O <=> Adenosine + Orthophosphate (R01562, EC 3.1.3.6). Catalysed by 2',3'-cyclic-nucleotide 2'-phosphodiesterase / 3'-nucleotidase: cpdB; 5'/3'-nucleotidase: surE.
- 2',3'-Cyclic UMP <=> 3'-UMP. 2',3'-Cyclic UMP + H2O <=> 3'-UMP (R03538, EC 3.1.4.16). Catalysed by 2',3'-cyclic-nucleotide 2'-phosphodiesterase / 3'-nucleotidase: cpdB.
- 3'-UMP <=> Uridine. 3'-UMP + H2O <=> Uridine + Orthophosphate (R01877, EC 3.1.3.6). Catalysed by 2',3'-cyclic-nucleotide 2'-phosphodiesterase / 3'-nucleotidase: cpdB; 5'/3'-nucleotidase: surE.
- Hydrogen selenide <=> Selenophosphoric acid. ATP + Hydrogen selenide + H2O <=> AMP + Selenophosphoric acid + Orthophosphate (R03595, EC 2.7.9.3). Catalysed by selenide, water dikinase: selD (THUN1654_03170).
- Selenophosphoric acid <=> L-Selenocysteinyl-tRNA(Sec). L-Seryl-tRNA(Sec) + Selenophosphoric acid <=> L-Selenocysteinyl-tRNA(Sec) + Orthophosphate (R08219, EC 2.9.1.1). Catalysed by L-seryl-tRNA(Ser) seleniumtransferase: selA (THUN1654_16960).
- Glutaminyl-tRNA <=> L-Glutamine. ATP + L-Glutamine + tRNA(Gln) <=> AMP + Diphosphate + Glutaminyl-tRNA (R03652, EC 6.1.1.18). Catalysed by glutaminyl-tRNA synthetase: glnS (THUN1654_06130).
- 2',3'-Cyclic CMP <=> 3'-CMP. 2',3'-Cyclic CMP + H2O <=> 3'-CMP (R03929, EC 3.1.4.16). Catalysed by 2',3'-cyclic-nucleotide 2'-phosphodiesterase / 3'-nucleotidase: cpdB.
- 3'-CMP <=> Cytidine. 3'-CMP + H2O <=> Cytidine + Orthophosphate (R02370, EC 3.1.3.6). Catalysed by 2',3'-cyclic-nucleotide 2'-phosphodiesterase / 3'-nucleotidase: cpdB; 5'/3'-nucleotidase: surE.
- L-Selenocystathionine <=> Selenohomocysteine. L-Selenocystathionine + H2O <=> Selenohomocysteine + Ammonia + Pyruvate (R04941, EC 4.4.1.13). Catalysed by cysteine-S-conjugate beta-lyase: metC.
- Selenohomocysteine <=> L-Selenomethionine. Selenohomocysteine + 5-Methyltetrahydropteroyltri-L-glutamate <=> L-Selenomethionine + Tetrahydropteroyltri-L-glutamate (R09365, EC 2.1.1.13, 2.1.1.14). Catalysed by 5-methyltetrahydrofolate--homocysteine methyltransferase: metH; 5-methyltetrahydropteroyltriglutamate--homocysteine methyltransferase: metE.
- L-Selenomethionine <=> Selenomethionyl-tRNA(Met). ATP + L-Selenomethionine + tRNA(Met) <=> AMP + Diphosphate + Selenomethionyl-tRNA(Met) (R04773, EC 6.1.1.10). Catalysed by methionyl-tRNA synthetase: metG (THUN1654_07540).
- 2',3'-Cyclic GMP <=> Guanosine 3'-phosphate. 2',3'-Cyclic GMP + H2O <=> Guanosine 3'-phosphate (R05135, EC 3.1.4.16). Catalysed by 2',3'-cyclic-nucleotide 2'-phosphodiesterase / 3'-nucleotidase: cpdB.
- Guanosine 3'-phosphate <=> Guanosine. Guanosine 3'-phosphate + H2O <=> Guanosine + Orthophosphate (R02148, EC 3.1.3.6). Catalysed by 2',3'-cyclic-nucleotide 2'-phosphodiesterase / 3'-nucleotidase: cpdB; 5'/3'-nucleotidase: surE.
- trans-3-Chloroallyl aldehyde <=> trans-3-Chloro-2-propene-1-ol. trans-3-Chloro-2-propene-1-ol + NAD+ <=> trans-3-Chloroallyl aldehyde + NADH + H+ (R05233, EC 1.1.1.1). Catalysed by acetaldehyde dehydrogenase / alcohol dehydrogenase: adhE.
- cis-3-Chloroallyl aldehyde <=> cis-3-Chloro-2-propene-1-ol. cis-3-Chloro-2-propene-1-ol + NAD+ <=> cis-3-Chloroallyl aldehyde + NADH + H+ (R05234, EC 1.1.1.1). Catalysed by acetaldehyde dehydrogenase / alcohol dehydrogenase: adhE.
- D-Sorbitol <=> Sorbitol 6-phosphate. Protein N(pi)-phospho-L-histidine + D-Sorbitol <=> Protein histidine + Sorbitol 6-phosphate (R05820, EC 2.7.1.198). Catalysed by glucitol/sorbitol PTS system EIIA component: srlB (THUN1654_02640); glucitol/sorbitol PTS system EIIB component: THUN1654_02630; glucitol/sorbitol PTS system EIIC component: THUN1654_02620.
- 1D-chiro-Inositol <=> 1-Keto-D-chiro-inositol. 1D-chiro-Inositol + NAD+ <=> 1-Keto-D-chiro-inositol + NADH + H+ (R09951, EC 1.1.1.369). Catalysed by myo-inositol 2-dehydrogenase / D-chiro-inositol 1-dehydrogenase: iolG.
- (S)-2-Aminobutanoate <=> 2-Oxobutanoate. (S)-2-Aminobutanoate + 2-Oxoglutarate <=> 2-Oxobutanoate + L-Glutamate (R10991, EC 2.6.1.42). Catalysed by branched-chain amino acid aminotransferase: ilvE.
- H. pylori KDO2-lipid IVA <=> Stearoyl-KDO2-lipid IVA. Octadecanoyl-[acyl-carrier protein] + H. pylori KDO2-lipid IVA <=> Stearoyl-KDO2-lipid IVA + Acyl-carrier protein (R12193, EC 2.3.1.-). Catalysed by Kdo2-lipid IVA lauroyltransferase/acyltransferase: htrB.
- Acyl-[acyl-carrier protein] <=> Acyl phosphate. Acyl-[acyl-carrier protein] + Orthophosphate <=> Acyl phosphate + Acyl-carrier protein (R12240, EC 2.3.1.274). Catalysed by phosphate acyltransferase: plsX (THUN1654_12590).

[Other genes on the map]
- atpB (THUN1654_15580): F-type H+-transporting ATPase subunit a [K02108]
- atpF (THUN1654_15600): F-type H+-transporting ATPase subunit b [K02109]
- atpE (THUN1654_15590): F-type H+-transporting ATPase subunit c [K02110]
- atpA (THUN1654_15620): F-type H+/Na+-transporting ATPase subunit alpha [K02111; EC 7.1.2.2, 7.2.2.1]
- atpD (THUN1654_15640): F-type H+/Na+-transporting ATPase subunit beta [K02112; EC 7.1.2.2, 7.2.2.1]
- atpH (THUN1654_15610): F-type H+-transporting ATPase subunit delta [K02113]
- atpG (THUN1654_15630): F-type H+-transporting ATPase subunit gamma [K02115]
- fucU (THUN1654_00500): L-fucose mutarotase [K02431; EC 5.1.3.29]
- waaF (THUN1654_16250): lipopolysaccharide heptosyltransferase II [K02843; EC 2.4.99.24]
- THUN1654_10960: O-antigen ligase [K02847; EC 2.4.99.26]
- mtgA (THUN1654_00350): peptidoglycan glycosyltransferase [K03814; EC 2.4.99.28]
- mrcB (THUN1654_04830): penicillin-binding protein 1B [K05365; EC 2.4.99.28, 3.4.16.4]
